Organism: Bos taurus
Category: Metabolic

## Reactions and transport
1. NADH + Dihydroxyacetone phosphate + Hydrogen Ion => NAD + Glycerol 3-phosphate; catalyst: Glycerol-3-phosphate dehydrogenase [NAD(+)], cytoplasmic (GPD1)
2. Gondoyl-CoA + Glycerol 3-phosphate => Coenzyme A + LPA(20:1(11Z)/0:0); catalyst: Dihydroxyacetone phosphate acyltransferase (GNPAT)
3. Transport: LPA(20:1(11Z)/0:0) [Mitochondrial Outer Membrane] => LPA(20:1(11Z)/0:0) [Endoplasmic Reticulum Membrane]
4. LPA(20:1(11Z)/0:0) + Docosadienoyl-CoA => Coenzyme A + PA(20:1(11Z)/22:2(13Z,16Z)); catalyst: 1-acyl-sn-glycerol-3-phosphate acyltransferase alpha (AGPAT1)
5. PA(20:1(11Z)/22:2(13Z,16Z)) + Water => DG(20:1(11Z)/22:2(13Z,16Z)/0:0) + Phosphate; catalyst: Lipin 1 (LPIN1)
6. Nervonoyl-CoA + DG(20:1(11Z)/22:2(13Z,16Z)/0:0) => Coenzyme A + TG(20:1(11Z)/22:2(13Z,16Z)/24:1(15Z)); catalyst: Diacylglycerol O-acyltransferase 1 (DGAT1)

## Linked pathways
Glycolysis via Dihydroxyacetone phosphate

## Proteins
Glycerol-3-phosphate dehydrogenase [NAD(+)], cytoplasmic (GPD1, Q5EA88); Dihydroxyacetone phosphate acyltransferase (GNPAT, A4IF87); Lipin 1 (LPIN1, E1BPE8); Diacylglycerol O-acyltransferase 1 (DGAT1, Q8MK44); 1-acyl-sn-glycerol-3-phosphate acyltransferase alpha (AGPAT1, Q95JH2)

## Metabolites
Coenzyme A; DG(20:1(11Z)/22:2(13Z,16Z)/0:0); Dihydroxyacetone phosphate; Docosadienoyl-CoA; Glycerol 3-phosphate; Gondoyl-CoA; Hydrogen Ion; LPA(20:1(11Z)/0:0); NAD; NADH; Nervonoyl-CoA; PA(20:1(11Z)/22:2(13Z,16Z)); Phosphate; TG(20:1(11Z)/22:2(13Z,16Z)/24:1(15Z)); Water

## Summary
A triglyceride (TG, triacylglycerol, TAG, or triacylglyceride) is an ester derived from glycerol and three fatty acids. Triglycerides are the main constituents of body fat in humans and other animals, as well as vegetable fat. They are also present in the blood to enable the bidirectional transference of adipose fat and blood glucose from the liver, and are a major component of human skin oils (Wikipedia). De novo biosynthesis of triglycerides is also known as the phosphatidic acid pathway, and it is mainly associated with the liver and adipose tissue. All membrane-localized enzymes are coloured dark green in the image. First, dihydroxyacetone phosphate (or glycerone phosphate) from glycolysis is used by the cytosolic enzyme glycerol-3-phosphate dehydrogenase [NAD(+)] to synthesize sn-glycerol 3-phosphate. Second, the mitochondrial outer membrane enzyme glycerol-3-phosphate acyltransferase esterifies an acyl-group to the sn-1 position of sn-glycerol 3-phosphate to form 1-acyl-sn-glycerol 3-phosphate (lysophosphatidic acid or LPA). The next three steps are localized to the endoplasmic reticulum membrane. The enzyme 1-acyl-sn-glycerol-3-phosphate acyltransferase converts LPA into phosphatidic acid (1,2-diacyl-sn-glycerol 3-phosphate) by esterifying an acyl-group to the sn-2 position of the glycerol backbone. Next, magnesium-dependent phosphatidate phosphatase catalyzes the conversion of phosphatidic acid into diacylglycerol. Last, the enzyme diacylglycerol O-acyltransferase synthesizes triacylglycerol from diacylglycerol and a fatty acyl-CoA.

Pathway: De Novo Triacylglycerol Biosynthesis TG(20:1(11Z)/22:2(13Z,16Z)/24:1(15Z)) (SMP0076449, PW077465)